AGORA2 Streptococcus sanguinis SK408: Lysine metabolism
Organism: Streptococcus sanguinis SK408
10 reactions and 11 genes.

1. Lysine biosynthesis AAA pathway 2/AcetylCoA to Lysine (ACCOALYS2)
   N2-Acetyl-L-aminoadipyl-delta-phosphate + Nicotinamide adenine dinucleotide phosphate - reduced → N2-Acetyl-L-aminoadipate semialdehyde + Nicotinamide adenine dinucleotide phosphate + hydrogenphosphate  (cytosol)
   Genes: HMPREF9391_RS08500 or DQM63_RS05785

2. N2-(D-1-carboxylethyl)-L-lysine:NADP+ oxidoreductase (L-lysine-forming) (CELYSOR)
   Water + Lysopine + Nicotinamide adenine dinucleotide phosphate ⇌ proton + L-lysine + Nicotinamide adenine dinucleotide phosphate - reduced + Pyruvate  (cytosol)
   Genes: HMPREF9391_RS07685 or WP_032908837.1

3. 4-hydroxy-tetrahydrodipicolinate synthase (4HTHDS)
   L-Aspartate 4-semialdehyde + Pyruvate ⇌ 4-hydroxy-tetrahydrodipicolinate + Water + proton  (cytosol)
   Genes: 888818.3.1652.peg or 888818.3.607.peg

4. 4-hydroxy-tetrahydrodipicolinate reductase (4HTHDR)
   4-hydroxy-tetrahydrodipicolinate + proton + Nicotinamide adenine dinucleotide - reduced ⇌ Water + Nicotinamide adenine dinucleotide + 2,3,4,5-Tetrahydrodipicolinate  (cytosol)
   Genes: 888818.3.766.peg

5. L,L-diaminopimelate aminotransferase (irreversible) (26DAPLLATi)
   L-glutamate + Water + proton + 2,3,4,5-Tetrahydrodipicolinate → LL-2,6-Diaminoheptanedioate + 2-Oxoglutarate  (cytosol)
   Genes: 888818.3.2018.peg

6. Acetyl-L,L-diaminopimelate aminotransferase (ACEDIPIT), EC 2.6.1.-
   2-Oxoglutarate + N6-Acetyl-LL-2,6-diaminoheptanedioate ⇌ N Acetyl L 2 amino 6 oxopimelate + L-glutamate  (cytosol)
   Genes: 888818.3.2017.peg

7. 2,3,4,5-Tetrahydrodipicolinate conversion to L-2-Amino-6-oxopimelate (spontaneous) (L2A6OD2s)
   Water + proton + 2,3,4,5-Tetrahydrodipicolinate → L-2-Amino-6-oxopimelate  (cytosol)

8. 2,3,4,5-Tetrahydrodipicolinate:NAD+ oxidoreductase (THDPOR)
   Nicotinamide adenine dinucleotide + 2,3,4,5-Tetrahydrodipicolinate ⇌ 2,3-Dihydrodipicolinate + proton + Nicotinamide adenine dinucleotide - reduced  (cytosol)
   Genes: WP_032909073.1

9. dihydrodipicolinate reductase (NADPH) (DHDPRy), EC 1.3.1.26
   2,3-Dihydrodipicolinate + proton + Nicotinamide adenine dinucleotide phosphate - reduced → Nicotinamide adenine dinucleotide phosphate + 2,3,4,5-Tetrahydrodipicolinate  (cytosol)
   Genes: WP_032909073.1

10. N-acetyl-L,L-diaminopimelate deacetylase irreversible (DAPDAi)
   Water + N6-Acetyl-LL-2,6-diaminoheptanedioate → LL-2,6-Diaminoheptanedioate + Acetate  (cytosol)
   Genes: HMPREF9391_RS03690

Genes: 888818.3.2018.peg, 888818.3.766.peg, 888818.3.1652.peg, 888818.3.607.peg, HMPREF9391_RS08500, DQM63_RS05785, 888818.3.2017.peg, HMPREF9391_RS07685, WP_032908837.1, HMPREF9391_RS03690, WP_032909073.1